One subsystem of Clostridium_15 (cgj-tang/MAMBO_MCMC_run), a genome-scale metabolic model of an organism or community that the file does not name: 5 reactions and 3 genes.
The model file names no subsystems; reactions are grouped by the subsystem or pathway that their identifiers have in BiGG, VMH, KEGG or MetaCyc, so a group may be only a fragment of its pathway.

reaction | equation | compartment | EC | gene rule | PMID
Undecaprenyl-diphosphate phosphohydrolase | H2O + Bactoprenyl diphosphate => Phosphate + H+ + Undecaprenylphosphate | cytosol_0 | 3.6.1.27 | kb|g.376.peg.2380 | -
UDPMurAc(oyl-L-Ala-D-gamma-Glu-L-Lys-D-Ala-D-Ala):undecaprenyl- | Undecaprenylphosphate + UDP-N-acetylmuramoyl-L-alanyl-D-glutamyl-6-carboxy-L-lysyl-D-alanyl- D-alanine <=> UMP + Undecaprenyl-diphospho-N-acetylmuramoyl-L-alanyl-D-glutamyl-meso-2-6-diaminopimeloyl-D-alanyl-D-alanine | cytosol_0 | 2.7.8.13 | kb|g.376.peg.372 | -
UDPMurAc(oyl-L-Ala-D-gamma-Glu-L-Lys-D-Ala-D-Ala):undecaprenyl- | Undecaprenylphosphate + UDPMurAc(oyl-L-Ala-D-gamma-Glu-L-Lys-D-Ala-D-Ala) <=> UMP + MurAc(oyl-L-Ala-D-gamma-Glu-L-Lys-D-Ala-D-Ala)-diphospho- undecaprenol | cytosol_0 | 2.7.8.13 | kb|g.376.peg.372 | -
UDP-N-acetylglucosamine-N-acetylmuramyl-(pentapeptide)pyrophosphoryl-undecaprenol N-acetylglucosamine transferase | UDP-N-acetylglucosamine + MurAc(oyl-L-Ala-D-gamma-Glu-L-Lys-D-Ala-D-Ala)-diphospho- undecaprenol <=> UDP + Undecaprenyl-diphospho-N-acetylmuramoyl-(N-acetylglucosamine)-L-alanyl-gamma-D-glutamyl-L-lysyl-D-alanyl-D-alanine | cytosol_0 | 2.4.1.227 | kb|g.376.peg.806 | -
UDP-N-acetylglucosamine-N-acetylmuramyl-(pentapeptide)pyrophosphoryl-undecaprenol N-acetylglucosamine transferase | UDP-N-acetylglucosamine + Undecaprenyl-diphospho-N-acetylmuramoyl-L-alanyl-D-glutamyl-meso-2-6-diaminopimeloyl-D-alanyl-D-alanine <=> UDP + Undecaprenyl-diphospho-N-acetylmuramoyl--N-acetylglucosamine-L-ala-D-glu-meso-2-6-diaminopimeloyl-D-ala-D-ala | cytosol_0 | 2.4.1.227 | kb|g.376.peg.806 | -

Genes: kb|g.376.peg.2380, kb|g.376.peg.806, kb|g.376.peg.372

Subsystem: Peptidoglycan biosynthesis